Lysine biosynthesis in Peptoniphilus sp. oral taxon 375
Subsystem of 712430.0 (lanl/friendlyNets), a genome-scale metabolic model of Peptoniphilus sp. oral taxon 375. It holds 3 reactions and 1 gene.
The model file names no subsystems; reactions are grouped by the subsystem or pathway that their identifiers have in BiGG, VMH, KEGG or MetaCyc, so a group may be only a fragment of its pathway.

- L-2-Amino-6-oxopimelate → tetrahydrodipicolinate + H2O + H+ in the cytosol. rxn03012 (EC 3.5.99.-), no gene assigned.
- meso-2,6-Diaminopimelate + ATP + UDP-N-acetylmuramoyl-L-alanyl-D-glutamate → ADP + Phosphate + H+ + UDP-N-acetylmuramoyl-L-alanyl-D-gamma-glutamyl-meso-2-6-diaminopimelate in the cytosol. UDP-N-acetylmuramoyl-L-alanyl-D-glutamate:(L)-meso-2,6-diaminoheptanedioate gamma-ligase (ADP-forming) (EC 6.3.2.13), no gene assigned.
- ATP + Ala-Ala + UDP-N-acetylmuramoyl-L-alanyl-D-gamma-glutamyl-meso-2-6-diaminopimelate → ADP + Phosphate + H+ + UDP-N-acetylmuramoyl-L-alanyl-D-glutamyl-6-carboxy-L-lysyl-D-alanyl- D-alanine in the cytosol. UDP-N-acetylmuramoyl-L-alanyl-D-glutamyl-meso-2,6-diaminoheptanedioate:D-alanyl-D-alanine ligase(ADP-forming) (EC 6.3.2.10, 6.3.2.15), encoded by MBS4872441.1.